Metabolic pathways - Pseudomonas putida NBRC 14164 (part 2 of 10)
KEGG pathway ppun01100
Organism: Pseudomonas putida NBRC 14164 (Prokaryotes > Bacteria > other Gammaproteobacteria > Pseudomonas)
Genes are placed on KEGG's reference pathway by orthology. The organism may not use every step.

Valine/isoleucine biosynthesis, pyruvate => valine / 2-oxobutanoate => isoleucine (module M00019, complete in this genome)
(6) New starting compound: 2-Oxobutanoate <=> (S)-2-Aceto-2-hydroxybutanoate. Pyruvate + 2-Oxobutanoate <=> (S)-2-Aceto-2-hydroxybutanoate + CO2 (R08648, EC 2.2.1.6). Catalysed by acetolactate synthase I/II/III large subunit: PP4_09430, PP4_10990, PP4_13930, PP4_20670, PP4_27490, ilvB; acetolactate synthase I/III small subunit: ilvH.
(7) (S)-2-Aceto-2-hydroxybutanoate <=> (R)-3-Hydroxy-3-methyl-2-oxopentanoate (R05069, EC 1.1.1.86). Catalysed by ketol-acid reductoisomerase: ilvC.
(8) (R)-3-Hydroxy-3-methyl-2-oxopentanoate => (R)-2,3-Dihydroxy-3-methylpentanoate. (R)-2,3-Dihydroxy-3-methylpentanoate + NADP+ <=> (R)-3-Hydroxy-3-methyl-2-oxopentanoate + NADPH + H+ (R05068, EC 1.1.1.86). Catalysed by ketol-acid reductoisomerase: ilvC.
(9) (R)-2,3-Dihydroxy-3-methylpentanoate <=> (S)-3-Methyl-2-oxopentanoic acid. (R)-2,3-Dihydroxy-3-methylpentanoate <=> (S)-3-Methyl-2-oxopentanoic acid + H2O (R05070, EC 4.2.1.9). Catalysed by dihydroxy-acid dehydratase: ilvD.
(10) (S)-3-Methyl-2-oxopentanoic acid <=> L-Isoleucine. L-Isoleucine + 2-Oxoglutarate <=> (S)-3-Methyl-2-oxopentanoic acid + L-Glutamate (R02199, EC 2.6.1.42). Catalysed by branched-chain amino acid aminotransferase: ilvE.

Heme biosynthesis, plants and bacteria, glutamate => heme (module M00121, complete in this genome)
(1) L-Glutamate <=> L-Glutamyl-tRNA(Glu). tRNA(Glu) + L-Glutamate + ATP <=> L-Glutamyl-tRNA(Glu) + Diphosphate + AMP (R05578, EC 6.1.1.17). Catalysed by glutamyl-tRNA synthetase: gltX (PP4_38550).
(2) L-Glutamyl-tRNA(Glu) <=> (S)-4-Amino-5-oxopentanoate. L-Glutamyl-tRNA(Glu) + NADPH + H+ <=> (S)-4-Amino-5-oxopentanoate + tRNA(Glu) + NADP+ (R04109, EC 1.2.1.70). Catalysed by glutamyl-tRNA reductase: hemA (PP4_45470).
(3) (S)-4-Amino-5-oxopentanoate <=> 5-Aminolevulinate. 5-Aminolevulinate <=> (S)-4-Amino-5-oxopentanoate (R02272, EC 5.4.3.8). Catalysed by glutamate-1-semialdehyde 2,1-aminomutase: hemL (PP4_48520).
(4) 5-Aminolevulinate <=> Porphobilinogen. 2 5-Aminolevulinate <=> Porphobilinogen + 2 H2O (R00036, EC 4.2.1.24). Catalysed by porphobilinogen synthase: hemB (PP4_29060).
(5) Porphobilinogen <=> Hydroxymethylbilane. 4 Porphobilinogen + H2O <=> Hydroxymethylbilane + 4 Ammonia (R00084, EC 2.5.1.61). Catalysed by hydroxymethylbilane synthase: hemC (PP4_01840).
(6) Hydroxymethylbilane <=> Uroporphyrinogen III. Hydroxymethylbilane <=> Uroporphyrinogen III + H2O (R03165, EC 4.2.1.75). Catalysed by uroporphyrinogen-III synthase: hemD (PP4_01850).
(7) Uroporphyrinogen III <=> Coproporphyrinogen III. Uroporphyrinogen III <=> Coproporphyrinogen III + 4 CO2 (R03197, EC 4.1.1.37). Catalysed by uroporphyrinogen decarboxylase: hemE (PP4_51390).
(8) Coproporphyrinogen III <=> Protoporphyrinogen IX. Coproporphyrinogen III + Oxygen <=> Protoporphyrinogen IX + 2 CO2 + 2 H2O (R03220, EC 1.3.3.3). Catalysed by coproporphyrinogen III oxidase: hemF (PP4_00660). Alternatively: Coproporphyrinogen III + 2 S-Adenosyl-L-methionine <=> Protoporphyrinogen IX + 2 CO2 + 2 L-Methionine + 2 5'-Deoxyadenosine (R06895, EC 1.3.98.3). Catalysed by oxygen-independent coproporphyrinogen III oxidase: hemN (PP4_15080).
(9) Protoporphyrinogen IX <=> Protoporphyrin. Protoporphyrinogen IX + 3 Acceptor <=> Protoporphyrin + 3 Reduced acceptor (R12605, EC 1.3.99.-). Catalysed by protoporphyrinogen IX oxidase: PP4_04630.
(10) Protoporphyrin <=> Heme. Protoporphyrin + Fe2+ <=> Heme + 2 H+ (R00310, EC 4.98.1.1). Catalysed by protoporphyrin/coproporphyrin ferrochelatase: hemH (PP4_45350).

Lysine degradation, bacteria, L-lysine => glutarate => succinate/acetyl-CoA (module M00957, complete in this genome)
(1) L-Lysine <=> 5-Aminopentanamide. L-Lysine + Oxygen <=> 5-Aminopentanamide + CO2 + H2O (R00449, EC 1.13.12.2). Catalysed by lysine 2-monooxygenase: PP4_04120.
(2) 5-Aminopentanamide <=> 5-Aminopentanoate. 5-Aminopentanamide + H2O <=> 5-Aminopentanoate + Ammonia (R02273, EC 3.5.1.30). Catalysed by 5-aminopentanamidase: PP4_04110.
(3) 5-Aminopentanoate <=> 5-Oxopentanoate. 5-Aminopentanoate + 2-Oxoglutarate <=> 5-Oxopentanoate + L-Glutamate (R02274, EC 2.6.1.48). Catalysed by 5-aminovalerate/4-aminobutyrate aminotransferase: PP4_02320.
(4) 5-Oxopentanoate <=> Glutarate. 5-Oxopentanoate + NAD+ + H2O <=> Glutarate + NADH + H+ (R02401, EC 1.2.1.20). Catalysed by succinate-semialdehyde dehydrogenase / glutarate-semialdehyde dehydrogenase: PP4_02310, gabD (PP4_20680).
(5) Glutarate + 2-Oxoglutarate <=> (S)-2-Hydroxyglutarate + Succinate. Glutarate + 2-Oxoglutarate + Oxygen <=> (S)-2-Hydroxyglutarate + Succinate + CO2 (R12216, EC 1.14.11.64). Catalysed by glutarate dioxygenase: csiD (PP4_29100).
(6) (S)-2-Hydroxyglutarate <=> 2-Oxoglutarate. (S)-2-Hydroxyglutarate + Quinone <=> 2-Oxoglutarate + Hydroquinone (R12217, EC 1.1.5.13). Catalysed by (S)-2-hydroxyglutarate dehydrogenase: PP4_29090.
(7) From the product of step 4: Glutarate <=> Glutaryl-CoA. Glutarate + Succinyl-CoA <=> Glutaryl-CoA + Succinate (R13035, EC 2.8.3.-). Catalysed by glutaryl-CoA transferase: PP4_01530.
(8) Glutaryl-CoA <=> Crotonoyl-CoA. Glutaryl-CoA + Electron-transferring flavoprotein <=> Crotonoyl-CoA + Reduced electron-transferring flavoprotein + CO2 (R02488, EC 1.3.8.6). Catalysed by glutaryl-CoA dehydrogenase: gcdH (PP4_01520).
(9) Crotonoyl-CoA <=> (S)-3-Hydroxybutanoyl-CoA. Reaction R03026 (paaF, dcaE, PP4_35980, fadB), as in step 26 of module M00087.
(10) (S)-3-Hydroxybutanoyl-CoA <=> Acetoacetyl-CoA. Reaction R01975 (fadB, PP4_35730), as in step 27 of module M00087.
(11) Acetoacetyl-CoA <=> Acetyl-CoA. Reaction R00238 (PP4_06550, PP4_07210, PP4_20340, PP4_26800, PP4_26850, PP4_35740, PP4_36000, fadA), as in step 28 of module M00087.

Histidine biosynthesis, PRPP => histidine (module M00026, complete in this genome)
(1) 5-Phospho-alpha-D-ribose 1-diphosphate <=> 1-(5-Phospho-D-ribosyl)-ATP. 1-(5-Phospho-D-ribosyl)-ATP + Diphosphate <=> ATP + 5-Phospho-alpha-D-ribose 1-diphosphate (R01071, EC 2.4.2.17). Catalysed by ATP phosphoribosyltransferase: hisG (PP4_43430); ATP phosphoribosyltransferase regulatory subunit: hisZ (PP4_49560).
(2) 1-(5-Phospho-D-ribosyl)-ATP <=> Phosphoribosyl-AMP. 1-(5-Phospho-D-ribosyl)-ATP + H2O <=> Phosphoribosyl-AMP + Diphosphate (R04035, EC 3.6.1.31). Catalysed by phosphoribosyl-ATP pyrophosphohydrolase: hisE (PP4_50820).
(3) Phosphoribosyl-AMP <=> 5-(5-Phospho-D-ribosylaminoformimino)-1-(5-phosphoribosyl)-imidazole-4-carboxamide. Phosphoribosyl-AMP + H2O <=> 5-(5-Phospho-D-ribosylaminoformimino)-1-(5-phosphoribosyl)-imidazole-4-carboxamide (R04037, EC 3.5.4.19). Catalysed by phosphoribosyl-AMP cyclohydrolase: hisI (PP4_50810).
(4) 5-(5-Phospho-D-ribosylaminoformimino)-1-(5-phosphoribosyl)-imidazole-4-carboxamide <=> N-(5'-Phospho-D-1'-ribulosylformimino)-5-amino-1-(5''-phospho-D-ribosyl)-4-imidazolecarboxamide (R04640, EC 5.3.1.16). Catalysed by phosphoribosylformimino-5-aminoimidazole carboxamide ribotide isomerase: hisA (PP4_03180).
(5) N-(5'-Phospho-D-1'-ribulosylformimino)-5-amino-1-(5''-phospho-D-ribosyl)-4-imidazolecarboxamide <=> D-erythro-1-(Imidazol-4-yl)glycerol 3-phosphate. N-(5'-Phospho-D-1'-ribulosylformimino)-5-amino-1-(5''-phospho-D-ribosyl)-4-imidazolecarboxamide + L-Glutamine <=> D-erythro-1-(Imidazol-4-yl)glycerol 3-phosphate + 1-(5'-Phosphoribosyl)-5-amino-4-imidazolecarboxamide + L-Glutamate (R04558, EC 4.3.2.10). Catalysed by imidazole glycerol-phosphate synthase subunit HisF: hisF (PP4_03190); imidazole glycerol-phosphate synthase subunit HisH: hisH (PP4_03160).
(6) D-erythro-1-(Imidazol-4-yl)glycerol 3-phosphate <=> 3-(Imidazol-4-yl)-2-oxopropyl phosphate. D-erythro-1-(Imidazol-4-yl)glycerol 3-phosphate <=> 3-(Imidazol-4-yl)-2-oxopropyl phosphate + H2O (R03457, EC 4.2.1.19). Catalysed by imidazoleglycerol-phosphate dehydratase: hisB (PP4_03150).
(7) 3-(Imidazol-4-yl)-2-oxopropyl phosphate <=> L-Histidinol phosphate. L-Histidinol phosphate + 2-Oxoglutarate <=> 3-(Imidazol-4-yl)-2-oxopropyl phosphate + L-Glutamate (R03243, EC 2.6.1.9). Catalysed by histidinol-phosphate aminotransferase: hisC (PP4_43410).
(8) L-Histidinol phosphate <=> L-Histidinol. L-Histidinol phosphate + H2O <=> L-Histidinol + Orthophosphate (R03013, EC 3.1.3.15). Catalysed by histidinol-phosphatase: PP4_25280.
(9) L-Histidinol <=> L-Histidinal. L-Histidinol + NAD+ <=> L-Histidinal + NADH + H+ (R03012, EC 1.1.1.23). Catalysed by histidinol dehydrogenase: hisD (PP4_43420).
(10) L-Histidinal <=> L-Histidine. L-Histidinal + H2O + NAD+ <=> L-Histidine + NADH + H+ (R01163, EC 1.1.1.23). Catalysed by histidinol dehydrogenase: hisD.

Lysine biosynthesis, succinyl-DAP pathway, aspartate => lysine (module M00016, complete in this genome)
(1) L-Aspartate <=> 4-Phospho-L-aspartate. ATP + L-Aspartate <=> ADP + 4-Phospho-L-aspartate (R00480, EC 2.7.2.4). Catalysed by aspartate kinase: lysC (PP4_13490).
(2) 4-Phospho-L-aspartate <=> L-Aspartate 4-semialdehyde. L-Aspartate 4-semialdehyde + Orthophosphate + NADP+ <=> 4-Phospho-L-aspartate + NADPH + H+ (R02291, EC 1.2.1.11). Catalysed by aspartate-semialdehyde dehydrogenase: asd (PP4_38430).
(3) L-Aspartate 4-semialdehyde <=> (2S,4S)-4-Hydroxy-2,3,4,5-tetrahydrodipicolinate. L-Aspartate 4-semialdehyde + Pyruvate <=> (2S,4S)-4-Hydroxy-2,3,4,5-tetrahydrodipicolinate + H2O (R10147, EC 4.3.3.7). Catalysed by 4-hydroxy-tetrahydrodipicolinate synthase: dapA (PP4_11770), dapA (PP4_12190), PP4_32170, PP4_37990.
(4) (2S,4S)-4-Hydroxy-2,3,4,5-tetrahydrodipicolinate <=> 2,3,4,5-Tetrahydrodipicolinate. 2,3,4,5-Tetrahydrodipicolinate + NAD+ + H2O <=> (2S,4S)-4-Hydroxy-2,3,4,5-tetrahydrodipicolinate + NADH + H+ (R04198, EC 1.17.1.8). Catalysed by 4-hydroxy-tetrahydrodipicolinate reductase: dapB (PP4_47060). Alternatively: 2,3,4,5-Tetrahydrodipicolinate + NADP+ + H2O <=> (2S,4S)-4-Hydroxy-2,3,4,5-tetrahydrodipicolinate + NADPH + H+ (R04199, EC 1.17.1.8). Catalysed by 4-hydroxy-tetrahydrodipicolinate reductase: dapB.
(5) 2,3,4,5-Tetrahydrodipicolinate <=> N-Succinyl-2-L-amino-6-oxoheptanedioate. Succinyl-CoA + 2,3,4,5-Tetrahydrodipicolinate + H2O <=> CoA + N-Succinyl-2-L-amino-6-oxoheptanedioate (R04365, EC 2.3.1.117). Catalysed by 2,3,4,5-tetrahydropyridine-2,6-dicarboxylate N-succinyltransferase: dapD (PP4_41830).
(6) N-Succinyl-2-L-amino-6-oxoheptanedioate <=> N-Succinyl-LL-2,6-diaminoheptanedioate. N-Succinyl-LL-2,6-diaminoheptanedioate + 2-Oxoglutarate <=> N-Succinyl-2-L-amino-6-oxoheptanedioate + L-Glutamate (R04475, EC 2.6.1.17). Catalysed by acetylornithine/N-succinyldiaminopimelate aminotransferase: PP4_04030; N-succinyldiaminopimelate aminotransferase: PP4_41790.
(7) N-Succinyl-LL-2,6-diaminoheptanedioate <=> LL-2,6-Diaminoheptanedioate. N-Succinyl-LL-2,6-diaminoheptanedioate + H2O <=> Succinate + LL-2,6-Diaminoheptanedioate (R02734, EC 3.5.1.18). Catalysed by succinyl-diaminopimelate desuccinylase: dapE (PP4_41880).
(8) LL-2,6-Diaminoheptanedioate <=> meso-2,6-Diaminoheptanedioate (R02735, EC 5.1.1.7). Catalysed by diaminopimelate epimerase: dapF (PP4_53030).
(9) meso-2,6-Diaminoheptanedioate <=> L-Lysine. meso-2,6-Diaminoheptanedioate <=> L-Lysine + CO2 (R00451, EC 4.1.1.20). Catalysed by diaminopimelate decarboxylase: lysA (PP4_37720), lysA (PP4_53020).

Cobalamin biosynthesis, cobyrinate a,c-diamide => cobalamin (module M00122, complete in this genome)
(1) Cob(II)yrinate a,c diamide <=> Adenosyl cobyrinate a,c diamide. 2 ATP + 2 Cob(II)yrinate a,c diamide + [Reduced NADPH---hemoprotein reductase] <=> 2 Triphosphate + 2 Adenosyl cobyrinate a,c diamide + [Oxidized NADPH---hemoprotein reductase] (R12184, EC 2.5.1.17). Catalysed by cob(I)alamin adenosyltransferase: PP4_08600; cob(I)alamin adenosyltransferase: cobO (PP4_40990).
(2) Adenosyl cobyrinate a,c diamide <=> Adenosyl cobyrinate hexaamide. Adenosyl cobyrinate a,c diamide + 4 L-Glutamine + 4 ATP + 4 H2O <=> Adenosyl cobyrinate hexaamide + 4 L-Glutamate + 4 Orthophosphate + 4 ADP (R05225, EC 6.3.5.10). Catalysed by adenosylcobyric acid synthase: cobQ (PP4_40940).
(3) Adenosyl cobyrinate hexaamide <=> Adenosyl cobinamide. ATP + Adenosyl cobyrinate hexaamide + (R)-1-Aminopropan-2-ol <=> ADP + Orthophosphate + Adenosyl cobinamide (R07302, EC 6.3.1.10). Catalysed by cobalamin biosynthesis protein CobC: cobC (PP4_40950); adenosylcobinamide-phosphate synthase: cobD (PP4_40960).
(4) Adenosyl cobinamide <=> Adenosyl cobinamide phosphate. Adenosyl cobinamide + ATP <=> Adenosyl cobinamide phosphate + ADP (R05221, EC 2.7.1.156). Catalysed by adenosylcobinamide kinase / adenosylcobinamide-phosphate guanylyltransferase: cobP (PP4_40930). Alternatively: Adenosyl cobinamide + GTP <=> Adenosyl cobinamide phosphate + GDP (R06558, EC 2.7.1.156). Catalysed by adenosylcobinamide kinase / adenosylcobinamide-phosphate guanylyltransferase: cobP.
- Alternative to steps 3-4: Adenosyl cobyrinate hexaamide <=> Adenosyl cobinamide phosphate. Adenosyl cobyrinate hexaamide + D-1-Aminopropan-2-ol O-phosphate + ATP <=> Adenosyl cobinamide phosphate + ADP + Orthophosphate (R06529, EC 6.3.1.10). Catalysed by cobalamin biosynthesis protein CobC: cobC; adenosylcobinamide-phosphate synthase: cobD.
(5) Adenosyl cobinamide phosphate <=> Adenosine-GDP-cobinamide. Adenosyl cobinamide phosphate + GTP <=> Adenosine-GDP-cobinamide + Diphosphate (R05222, EC 2.7.7.62). Catalysed by adenosylcobinamide kinase / adenosylcobinamide-phosphate guanylyltransferase: cobP.
(6) New starting compound: Dimethylbenzimidazole <=> N1-(5-Phospho-alpha-D-ribosyl)-5,6-dimethylbenzimidazole. Nicotinate D-ribonucleotide + Dimethylbenzimidazole <=> Nicotinate + N1-(5-Phospho-alpha-D-ribosyl)-5,6-dimethylbenzimidazole + H+ (R04148, EC 2.4.2.21). Catalysed by nicotinate-nucleotide--dimethylbenzimidazole phosphoribosyltransferase: cobT (PP4_40920).
(7) N1-(5-Phospho-alpha-D-ribosyl)-5,6-dimethylbenzimidazole <=> alpha-Ribazole. N1-(5-Phospho-alpha-D-ribosyl)-5,6-dimethylbenzimidazole + H2O <=> alpha-Ribazole + Orthophosphate (R04594, EC 3.1.3.73). Catalysed by alpha-ribazole phosphatase: PP4_40910.
(8) Adenosine-GDP-cobinamide + alpha-Ribazole <=> Cobamide coenzyme. Cobamide coenzyme + GMP <=> Adenosine-GDP-cobinamide + alpha-Ribazole (R05223, EC 2.7.8.26). Catalysed by adenosylcobinamide-GDP ribazoletransferase: cobV (PP4_40900).

Methylcitrate cycle (module M00982, complete in this genome)
(1) Oxaloacetate + Propanoyl-CoA <=> 2-Methylcitrate. 2-Methylcitrate + CoA <=> Propanoyl-CoA + Oxaloacetate + H2O (R00931, EC 2.3.3.5). Catalysed by 2-methylcitrate synthase: prpC.
(2) 2-Methylcitrate <=> 2-Methyl-trans-aconitate. 2-Methylcitrate <=> 2-Methyl-trans-aconitate + H2O (R11263, EC 4.2.1.117). Catalysed by 2-methylcitrate dehydratase (2-methyl-trans-aconitate forming): PP4_34830.
(3) 2-Methyl-trans-aconitate <=> (Z)-But-2-ene-1,2,3-tricarboxylate (R11264, EC 5.3.3.-). Catalysed by 2-methylaconitate isomerase: prpF (PP4_34820).
- Alternative to steps 2-3: 2-Methylcitrate <=> (Z)-But-2-ene-1,2,3-tricarboxylate. 2-Methylcitrate <=> (Z)-But-2-ene-1,2,3-tricarboxylate + H2O (R04424, EC 4.2.1.79). Catalysed by 2-methylcitrate dehydratase: prpD (PP4_34810).
(4) (Z)-But-2-ene-1,2,3-tricarboxylate <=> (2S,3R)-3-Hydroxybutane-1,2,3-tricarboxylate. (2S,3R)-3-Hydroxybutane-1,2,3-tricarboxylate <=> (Z)-But-2-ene-1,2,3-tricarboxylate + H2O (R04425, EC 4.2.1.99). Catalysed by aconitate hydratase 2 / 2-methylisocitrate dehydratase: acnB; aconitate hydratase A / 2-methylisocitrate dehydratase: acnA.
(5) (2S,3R)-3-Hydroxybutane-1,2,3-tricarboxylate <=> Succinate. (2S,3R)-3-Hydroxybutane-1,2,3-tricarboxylate <=> Pyruvate + Succinate (R00409, EC 4.1.3.30). Catalysed by isocitrate/methylisocitrate lyase: aceA (PP4_16390); methylisocitrate lyase: prpB (PP4_34850).
(6) Succinate <=> Fumarate. Reaction R02164 (sdhA, sdhB, sdhC, sdhD), as in step 8 of module M00009.
(7) Fumarate <=> (S)-Malate. Reaction R01082 (fumA, fumC), as in step 9 of module M00009.
(8) (S)-Malate <=> Oxaloacetate. Reaction R00342 (mdh), as in step 10 of module M00009. Alternatively: Reaction R00361 (mqo), as in step 10 of module M00009.

Riboflavin biosynthesis, plants and bacteria, GTP => riboflavin/FMN/FAD (module M00125, complete in this genome)
(1) GTP <=> 2,5-Diamino-6-(5-phospho-D-ribosylamino)pyrimidin-4(3H)-one. GTP + 4 H2O <=> Formate + 2,5-Diamino-6-(5-phospho-D-ribosylamino)pyrimidin-4(3H)-one + 2 Orthophosphate (R00425, EC 3.5.4.25). Catalysed by GTP cyclohydrolase II: ribA (PP4_05580); 3,4-dihydroxy 2-butanone 4-phosphate synthase / GTP cyclohydrolase II: ribBA (PP4_05520), ribBA (PP4_19850).
(2) 2,5-Diamino-6-(5-phospho-D-ribosylamino)pyrimidin-4(3H)-one <=> 5-Amino-6-(5'-phosphoribosylamino)uracil. 2,5-Diamino-6-(5-phospho-D-ribosylamino)pyrimidin-4(3H)-one + H2O <=> 5-Amino-6-(5'-phosphoribosylamino)uracil + Ammonia (R03459, EC 3.5.4.26). Catalysed by diaminohydroxyphosphoribosylaminopyrimidine deaminase / 5-amino-6-(5-phosphoribosylamino)uracil reductase: ribD (PP4_05500).
(3) 5-Amino-6-(5'-phosphoribosylamino)uracil <=> 5-Amino-6-(5'-phospho-D-ribitylamino)uracil. 5-Amino-6-(5'-phospho-D-ribitylamino)uracil + NADP+ <=> 5-Amino-6-(5'-phosphoribosylamino)uracil + NADPH + H+ (R03458, EC 1.1.1.193). Catalysed by diaminohydroxyphosphoribosylaminopyrimidine deaminase / 5-amino-6-(5-phosphoribosylamino)uracil reductase: ribD.
(4) 5-Amino-6-(5'-phospho-D-ribitylamino)uracil <=> 5-Amino-6-(1-D-ribitylamino)uracil. 5-Amino-6-(5'-phospho-D-ribitylamino)uracil + H2O <=> 5-Amino-6-(1-D-ribitylamino)uracil + Orthophosphate (R07280, EC 3.1.3.104). Catalysed by FMN hydrolase / 5-amino-6-(5-phospho-D-ribitylamino)uracil phosphatase: PP4_53060.
(5) New starting compound: D-Ribulose 5-phosphate <=> L-3,4-Dihydroxybutan-2-one 4-phosphate. D-Ribulose 5-phosphate <=> L-3,4-Dihydroxybutan-2-one 4-phosphate + Formate (R07281, EC 4.1.99.12). Catalysed by 3,4-dihydroxy 2-butanone 4-phosphate synthase: ribB (PP4_05650); 3,4-dihydroxy 2-butanone 4-phosphate synthase / GTP cyclohydrolase II: ribBA.
(6) 5-Amino-6-(1-D-ribitylamino)uracil + L-3,4-Dihydroxybutan-2-one 4-phosphate <=> 6,7-Dimethyl-8-(D-ribityl)lumazine. 5-Amino-6-(1-D-ribitylamino)uracil + L-3,4-Dihydroxybutan-2-one 4-phosphate <=> 6,7-Dimethyl-8-(D-ribityl)lumazine + 2 H2O + Orthophosphate (R04457, EC 2.5.1.78). Catalysed by 6,7-dimethyl-8-ribityllumazine synthase: ribH (PP4_05530).
(7) 6,7-Dimethyl-8-(D-ribityl)lumazine <=> Riboflavin. 2 6,7-Dimethyl-8-(D-ribityl)lumazine <=> Riboflavin + 5-Amino-6-(1-D-ribitylamino)uracil (R00066, EC 2.5.1.9). Catalysed by riboflavin synthase: ribE (PP4_05510), ribE (PP4_29030).
(8) Riboflavin <=> FMN. ATP + Riboflavin <=> ADP + FMN (R00549, EC 2.7.1.26). Catalysed by riboflavin kinase / FMN adenylyltransferase: ribF (PP4_46470).
(9) FMN <=> FAD. ATP + FMN <=> Diphosphate + FAD (R00161, EC 2.7.7.2). Catalysed by riboflavin kinase / FMN adenylyltransferase: ribF.

Leucine degradation, leucine => acetoacetate + acetyl-CoA (module M00036, complete in this genome)
(1) L-Leucine <=> 4-Methyl-2-oxopentanoate. L-Leucine + 2-Oxoglutarate <=> 4-Methyl-2-oxopentanoate + L-Glutamate (R01090, EC 2.6.1.42). Catalysed by branched-chain amino acid aminotransferase: ilvE.
(2) 4-Methyl-2-oxopentanoate + Enzyme N6-(lipoyl)lysine => [Dihydrolipoyllysine-residue (2-methylpropanoyl)transferase] S-(3-methylbutanoyl)dihydrolipoyllysine. 4-Methyl-2-oxopentanoate + Thiamin diphosphate <=> 3-Methyl-1-hydroxybutyl-ThPP + CO2 (R07601, EC 1.2.4.4). Catalysed by 2-oxoisovalerate dehydrogenase E1 component subunit alpha: bkdA1 (PP4_13600); 2-oxoisovalerate dehydrogenase E1 component subunit beta: bkdA2 (PP4_13590). Then: 3-Methyl-1-hydroxybutyl-ThPP + Enzyme N6-(lipoyl)lysine <=> [Dihydrolipoyllysine-residue (2-methylpropanoyl)transferase] S-(3-methylbutanoyl)dihydrolipoyllysine + Thiamin diphosphate (R07602, EC 1.2.4.4). Catalysed by 2-oxoisovalerate dehydrogenase E1 component subunit alpha: bkdA1; 2-oxoisovalerate dehydrogenase E1 component subunit beta: bkdA2.
(3) [Dihydrolipoyllysine-residue (2-methylpropanoyl)transferase] S-(3-methylbutanoyl)dihydrolipoyllysine <=> 3-Methylbutanoyl-CoA + Enzyme N6-(dihydrolipoyl)lysine. 3-Methylbutanoyl-CoA + Enzyme N6-(dihydrolipoyl)lysine <=> CoA + [Dihydrolipoyllysine-residue (2-methylpropanoyl)transferase] S-(3-methylbutanoyl)dihydrolipoyllysine (R04097, EC 2.3.1.168). Catalysed by 2-oxoisovalerate dehydrogenase E2 component (dihydrolipoyl transacylase): bkdB (PP4_13580).
(4) Enzyme N6-(dihydrolipoyl)lysine <=> Enzyme N6-(lipoyl)lysine. Reaction R07618 (bkdC, lpd), as in step 6 of module M00009.
(5) From the product of step 3: 3-Methylbutanoyl-CoA <=> 3-Methylcrotonyl-CoA. 3-Methylbutanoyl-CoA + FAD <=> 3-Methylcrotonyl-CoA + FADH2 (R04095, EC 1.3.8.4, 1.3.8.7). Catalysed by acyl-CoA dehydrogenase: PP4_19770, PP4_20970, PP4_26580, PP4_35670; isovaleryl-CoA dehydrogenase: liuA (PP4_16950).
(6) 3-Methylcrotonyl-CoA <=> 3-Methylglutaconyl-CoA. ATP + 3-Methylcrotonyl-CoA + HCO3- <=> ADP + Orthophosphate + 3-Methylglutaconyl-CoA (R04138, EC 6.4.1.4). Catalysed by 3-methylcrotonyl-CoA carboxylase alpha subunit: liuD (PP4_16920); 3-methylcrotonyl-CoA carboxylase beta subunit: liuB (PP4_16940).
(7) 3-Methylglutaconyl-CoA <=> (S)-3-Hydroxy-3-methylglutaryl-CoA. (S)-3-Hydroxy-3-methylglutaryl-CoA <=> 3-Methylglutaconyl-CoA + H2O (R02085, EC 4.2.1.18). Catalysed by methylglutaconyl-CoA hydratase: liuC (PP4_16930).
(8) (S)-3-Hydroxy-3-methylglutaryl-CoA <=> Acetoacetate. (S)-3-Hydroxy-3-methylglutaryl-CoA <=> Acetyl-CoA + Acetoacetate (R01360, EC 4.1.3.4). Catalysed by hydroxymethylglutaryl-CoA lyase: hmgL (PP4_22920).

Ubiquinone biosynthesis, prokaryotes, chorismate (+ polyprenyl-PP) => ubiquinol (module M00117, complete in this genome)
(1) Chorismate <=> 4-Hydroxybenzoate. 4-Hydroxybenzoate + Pyruvate <=> Chorismate (R01302, EC 4.1.3.40). Catalysed by chorismate lyase: ubiC (PP4_53770).
(2) 4-Hydroxybenzoate + all-trans-Polyprenyl diphosphate <=> 4-Hydroxy-3-polyprenylbenzoate. all-trans-Polyprenyl diphosphate + 4-Hydroxybenzoate <=> 4-Hydroxy-3-polyprenylbenzoate + Diphosphate (R05000, EC 2.5.1.39). Catalysed by 4-hydroxybenzoate polyprenyltransferase: ubiA (PP4_53780).
(3) 4-Hydroxy-3-polyprenylbenzoate <=> 2-Polyprenylphenol. 2-Polyprenylphenol + CO2 <=> 4-Hydroxy-3-polyprenylbenzoate (R04985, EC 4.1.1.98). Catalysed by 4-hydroxy-3-polyprenylbenzoate decarboxylase: ubiD (PP4_52860); flavin prenyltransferase: PP4_06200.
(4) 2-Polyprenylphenol <=> 2-Polyprenyl-6-hydroxyphenol. 2-Polyprenylphenol + NADPH + H+ + Oxygen <=> 2-Polyprenyl-6-hydroxyphenol + NADP+ + H2O (R08768, EC 1.14.13.240). Catalysed by 2-polyprenylphenol 6-hydroxylase: ubiF (PP4_52690).
(5) 2-Polyprenyl-6-hydroxyphenol <=> 2-Polyprenyl-6-methoxyphenol. 2-Polyprenyl-6-hydroxyphenol + S-Adenosyl-L-methionine <=> 2-Polyprenyl-6-methoxyphenol + S-Adenosyl-L-homocysteine (R08769, EC 2.1.1.222). Catalysed by 2-polyprenyl-6-hydroxyphenyl methylase / 3-demethylubiquinone-9 3-methyltransferase: ubiG (PP4_40060).
(6) 2-Polyprenyl-6-methoxyphenol <=> 2-Methoxy-6-all-trans-polyprenyl-1,4-benzoquinol. 2-Polyprenyl-6-methoxyphenol + Oxygen <=> 2-Methoxy-6-all-trans-polyprenyl-1,4-benzoquinol + H2O (R12658, EC 1.14.13.-). Catalysed by 2-octaprenyl-6-methoxyphenol hydroxylase: ubiH (PP4_52710).
(7) 2-Methoxy-6-all-trans-polyprenyl-1,4-benzoquinol <=> 5-Methoxy-2-methyl-3-(all-trans-polyprenyl)benzene-1,4-diol. S-Adenosyl-L-methionine + 2-Methoxy-6-all-trans-polyprenyl-1,4-benzoquinol <=> S-Adenosyl-L-homocysteine + 5-Methoxy-2-methyl-3-(all-trans-polyprenyl)benzene-1,4-diol (R09737, EC 2.1.1.201). Catalysed by demethylmenaquinone methyltransferase / 2-methoxy-6-polyprenyl-1,4-benzoquinol methylase: ubiE (PP4_50780).
(8) 5-Methoxy-2-methyl-3-(all-trans-polyprenyl)benzene-1,4-diol <=> 3-Demethylubiquinol. 5-Methoxy-2-methyl-3-(all-trans-polyprenyl)benzene-1,4-diol + Reduced acceptor + Oxygen <=> 3-Demethylubiquinol + Acceptor + H2O (R12067, EC 1.14.99.60). Catalysed by 3-demethoxyubiquinol 3-hydroxylase: coq7 (PP4_04590).
(9) 3-Demethylubiquinol <=> Ubiquinol. S-Adenosyl-L-methionine + 3-Demethylubiquinol <=> S-Adenosyl-L-homocysteine + Ubiquinol (R12657, EC 2.1.1.64). Catalysed by 2-polyprenyl-6-hydroxyphenyl methylase / 3-demethylubiquinone-9 3-methyltransferase: ubiG.

Lysine degradation, bacteria, L-lysine => D-lysine => succinate (module M00960, complete in this genome)
(1) L-Lysine <=> D-Lysine (R00460, EC 5.1.1.10). Catalysed by amino-acid racemase: alr (PP4_21000).
(2) D-Lysine <=> 6-Amino-2-oxohexanoate (R13034). Catalysed by D-lysine oxidase: PP4_22310.
(3) 6-Amino-2-oxohexanoate <=> Delta1-Piperideine-2-carboxylate. 6-Amino-2-oxohexanoate <=> Delta1-Piperideine-2-carboxylate + H2O (R04175). Non-enzymatic.
(4) Delta1-Piperideine-2-carboxylate <=> L-Pipecolate. L-Pipecolate + NADP+ <=> Delta1-Piperideine-2-carboxylate + NADPH + H+ (R02203, EC 1.5.1.21). Catalysed by delta1-piperideine-2-carboxylate reductase: PP4_22360.
(5) L-Pipecolate <=> (S)-2,3,4,5-Tetrahydropyridine-2-carboxylate. (S)-2,3,4,5-Tetrahydropyridine-2-carboxylate <=> L-Pipecolate (R08414). Catalysed by L-pipecolate oxidase: PP4_53220.
(6) (S)-2,3,4,5-Tetrahydropyridine-2-carboxylate <=> L-2-Aminoadipate 6-semialdehyde. Reaction R02317. No gene is listed for this step.
(7) L-2-Aminoadipate 6-semialdehyde <=> L-2-Aminoadipate (R13037). Catalysed by L-aminoadipate-semialdehyde dehydrogenase: PP4_53230.
(8) L-2-Aminoadipate <=> 2-Oxoadipate. L-2-Aminoadipate + 2-Oxoglutarate <=> 2-Oxoadipate + L-Glutamate (R01939, EC 2.6.1.39). Catalysed by 2-aminoadipate transaminase: PP4_16460.
(9) 2-Oxoadipate <=> (R)-2-Hydroxyglutarate. 2-Oxoadipate + Oxygen <=> (R)-2-Hydroxyglutarate + CO2 (R13011, EC 1.13.11.93). Catalysed by 2-oxoadipate dioxygenase/decarboxylase: PP4_53250.
(10) (R)-2-Hydroxyglutarate <=> 2-Oxoglutarate (R13036, EC 1.1.-.-). Catalysed by (R)-2-hydroxyglutarate dehydrogenase: PP4_13270.
(11) 2-Oxoglutarate <=> Succinate. Reaction R12216 (csiD), as in step 5 of module M00957.

Deoxyribonucleotide biosynthesis, ADP/GDP/CDP/UDP => dATP/dGTP/dCTP/dUTP (module M00053, complete in this genome)
(1) ADP <=> dADP. dADP + Thioredoxin disulfide + H2O <=> Thioredoxin + ADP (R02017, EC 1.17.4.1). Catalysed by ribonucleoside-diphosphate reductase alpha chain: nrdA (PP4_11200); ribonucleoside-diphosphate reductase beta chain: nrdB (PP4_11190).
(2) dADP <=> dATP. ATP + dADP <=> ADP + dATP (R01137, EC 2.7.4.6). Catalysed by nucleoside-diphosphate kinase: ndk (PP4_44260).
(3) New starting compound: GDP <=> dGDP. dGDP + Thioredoxin disulfide + H2O <=> GDP + Thioredoxin (R02019, EC 1.17.4.1). Catalysed by ribonucleoside-diphosphate reductase alpha chain: nrdA; ribonucleoside-diphosphate reductase beta chain: nrdB.
(4) dGDP <=> dGTP. ATP + dGDP <=> ADP + dGTP (R01857, EC 2.7.4.6). Catalysed by nucleoside-diphosphate kinase: ndk.
(5) New starting compound: CDP <=> dCDP. dCDP + Thioredoxin disulfide + H2O <=> Thioredoxin + CDP (R02024, EC 1.17.4.1). Catalysed by ribonucleoside-diphosphate reductase alpha chain: nrdA; ribonucleoside-diphosphate reductase beta chain: nrdB.
(6) dCDP <=> dCTP. ATP + dCDP <=> ADP + dCTP (R02326, EC 2.7.4.6). Catalysed by nucleoside-diphosphate kinase: ndk.
(7) New starting compound: UDP <=> dUDP. dUDP + Thioredoxin disulfide + H2O <=> Thioredoxin + UDP (R02018, EC 1.17.4.1). Catalysed by ribonucleoside-diphosphate reductase alpha chain: nrdA; ribonucleoside-diphosphate reductase beta chain: nrdB.
(8) dUDP <=> dUTP. ATP + dUDP <=> ADP + dUTP (R02331, EC 2.7.4.6). Catalysed by nucleoside-diphosphate kinase: ndk.

Gluconeogenesis, oxaloacetate => fructose-6P (module M00003, complete in this genome)
(1) Oxaloacetate <=> Phosphoenolpyruvate. ATP + Oxaloacetate <=> ADP + Phosphoenolpyruvate + CO2 (R00341, EC 4.1.1.49). Catalysed by phosphoenolpyruvate carboxykinase (ATP): ppcK (PP4_02720).
(2) Phosphoenolpyruvate <=> 2-Phospho-D-glycerate. 2-Phospho-D-glycerate <=> Phosphoenolpyruvate + H2O (R00658, EC 4.2.1.11). Catalysed by enolase 1/2/3: eno (PP4_41560).
(3) 2-Phospho-D-glycerate <=> 3-Phospho-D-glycerate (R01518, EC 5.4.2.12). Catalysed by 2,3-bisphosphoglycerate-independent phosphoglycerate mutase: gpmI (PP4_51200).
(4) 3-Phospho-D-glycerate <=> 3-Phospho-D-glyceroyl phosphate. ATP + 3-Phospho-D-glycerate <=> ADP + 3-Phospho-D-glyceroyl phosphate (R01512, EC 2.7.2.3). Catalysed by phosphoglycerate kinase: pgk (PP4_50280).
(5) 3-Phospho-D-glyceroyl phosphate <=> D-Glyceraldehyde 3-phosphate. D-Glyceraldehyde 3-phosphate + Orthophosphate + NAD+ <=> 3-Phospho-D-glyceroyl phosphate + NADH + H+ (R01061, EC 1.2.1.12). Catalysed by glyceraldehyde 3-phosphate dehydrogenase (phosphorylating): PP4_37000, gap (PP4_43070).
(6) D-Glyceraldehyde 3-phosphate <=> Glycerone phosphate (R01015, EC 5.3.1.1). Catalysed by triosephosphate isomerase (TIM): tpiA (PP4_46960).
(7) Glycerone phosphate + D-Glyceraldehyde 3-phosphate <=> D-Fructose 1,6-bisphosphate. D-Fructose 1,6-bisphosphate <=> Glycerone phosphate + D-Glyceraldehyde 3-phosphate (R01068, EC 4.1.2.13). Catalysed by fructose-bisphosphate aldolase, class II: fda (PP4_50250).
(8) D-Fructose 1,6-bisphosphate <=> D-Fructose 6-phosphate. D-Fructose 1,6-bisphosphate + H2O <=> D-Fructose 6-phosphate + Orthophosphate (R00762, EC 3.1.3.11). Catalysed by fructose-1,6-bisphosphatase I: fbp (PP4_51070).

Benzoate degradation, benzoate => catechol / methylbenzoate => methylcatechol (module M00551, complete in this genome)
(1) Benzoate <=> (1R,6S)-1,6-Dihydroxycyclohexa-2,4-diene-1-carboxylate. Benzoate + NADH + H+ + Oxygen <=> (1R,6S)-1,6-Dihydroxycyclohexa-2,4-diene-1-carboxylate + NAD+ (R05621, EC 1.14.12.10). Catalysed by benzoate/toluate 1,2-dioxygenase subunit alpha: benA (PP4_25370), benA (PP4_48210); benzoate/toluate 1,2-dioxygenase subunit beta: benB (PP4_25380), benB (PP4_48200); benzoate/toluate 1,2-dioxygenase reductase component: benC (PP4_25390), benC (PP4_48190).
